Pathway: Oxidative phosphorylation - Rhodococcus sp. JS3073
KEGG pathway rhjs00190
Organism: Rhodococcus sp. JS3073 (Prokaryotes > Bacteria > Actinomycetota > Rhodococcus)
Genes are placed on KEGG's reference pathway by orthology. The organism may not use every step.
Only part of this genome's gene assignments is listed here.
Class: Metabolism > Energy metabolism

[Reactions]
* Succinate + Quinone => Fumarate + Hydroquinone. Quinone + Succinate <=> Hydroquinone + Fumarate (R02164, EC 1.3.5.1). Catalysed by succinate dehydrogenase cytochrome b subunit: sdhC (OYT95_05275).
* Ubiquinone + NADH + H+ => Ubiquinol + NAD+. Ubiquinone + NADH + H+ + 4 H+ <=> Ubiquinol + NAD+ + 4 H+ (R11945, EC 7.1.1.2). Catalysed by NADH-quinone oxidoreductase subunit C: OYT95_07090; NADH-quinone oxidoreductase subunit D: nuoD (OYT95_07085); NADH-quinone oxidoreductase subunit E: nuoE (OYT95_07080); NADH-quinone oxidoreductase subunit F: nuoF (OYT95_07075); NADH-quinone oxidoreductase subunit H: nuoH (OYT95_07065); NADH-quinone oxidoreductase subunit I: nuoI (OYT95_07060); NADH-quinone oxidoreductase subunit J: OYT95_07055; NADH-quinone oxidoreductase subunit K: nuoK (OYT95_07050); NADH-quinone oxidoreductase subunit L: nuoL (OYT95_07045); NADH-quinone oxidoreductase subunit N: nuoN (OYT95_07035).

[Other genes on the map]
* cydB (OYT95_12410): cytochrome bd ubiquinol oxidase subunit II [K00426; EC 7.1.1.7]
* atpB (OYT95_31255): F-type H+-transporting ATPase subunit a [K02108]
* atpA (OYT95_31275): F-type H+/Na+-transporting ATPase subunit alpha [K02111; EC 7.1.2.2, 7.2.2.1]
* atpD (OYT95_31285): F-type H+/Na+-transporting ATPase subunit beta [K02112; EC 7.1.2.2, 7.2.2.1]
* OYT95_31280: F0F1 ATP synthase subunit gamma [K02115]
* ctaD (OYT95_04260): cytochrome c oxidase subunit I [K02274; EC 7.1.1.9]
* ctaD (OYT95_15955): cytochrome c oxidase subunit I [K02274; EC 7.1.1.9]
* OYT95_33175: ubiquinol-cytochrome c reductase iron-sulfur subunit [K03890; EC 7.1.1.8]
* OYT95_33170: cytochrome bc complex cytochrome b subunit [K03891; EC 7.1.1.8]
* ppk2 (OYT95_18610): polyphosphate kinase [K22468; EC 2.7.4.34]
* ppk2 (OYT95_30355): polyphosphate kinase [K22468; EC 2.7.4.34]

[Modules complete in this genome]
* NADH:quinone oxidoreductase, prokaryotes (M00144)
* Succinate dehydrogenase, prokaryotes (M00149)
* Cytochrome bc1 complex respiratory unit (M00151)
* Cytochrome c oxidase, prokaryotes (M00155)
* F-type ATPase, prokaryotes and chloroplasts (M00157)
